Carbohydrate Metabolism in an organism or community that the file does not name
Subsystem of SRR9275368.asm1 (Gibbons-Lab/2021_microbiome_course_data), a genome-scale metabolic model of an organism or community that the file does not name. It holds 4 reactions and 2 genes.
The model file names no subsystems; reactions are grouped by the subsystem or pathway that their identifiers have in BiGG, VMH, KEGG or MetaCyc, so a group may be only a fragment of its pathway.

1. Arbutin 6-phosphate glucohydrolase (AB6PGH_1)
   Arbutin 6-phosphate + H2O → Beta D glucose 6 phosphate + Hydroquinone  (cytosol)
   Genes: k141_1_97

2. Alpha-D-Glucose 1-epimerase (GLCE)
   D-Glucose ⇌ Beta-D-Glucose  (cytosol)

3. ATP D-glucose 6-phosphotransferase (GLCBPP)
   ATP + Beta-D-Glucose → ADP + Beta D glucose 6 phosphate + H+  (cytosol)
   Genes: k141_42_9

4. Hexokinase (D-glucose:ATP) (HEX1_1)
   ATP + D-Glucose → ADP + D-Glucose 6-phosphate + H+  (cytosol)
   Genes: k141_42_9

Genes: k141_1_97, k141_42_9